Photosynthesis in an organism or community that the file does not name
Subsystem of ModelinRefCondition_2mecdp (SystemsBioinformatics/cbmpy), a genome-scale metabolic model of an organism or community that the file does not name. It holds 11 reactions.
The model file names no subsystems; reactions are grouped by the subsystem or pathway that their identifiers have in BiGG, VMH, KEGG or MetaCyc, so a group may be only a fragment of its pathway.

reaction | equation | compartment | EC | gene rule | PMID
Mehler reaction | H+ + 0.5 O2 + NADPH -> H2O + NADP+ | cytosol | 1.6.3.2 | - | -
photosystem I (ferrocytochrome) | 2 Ferrocytochrome c6 [thylakoid lumen] + 2 Oxidized ferredoxin [cytosol] + 2 Photon [cytosol] -> 2 Ferricytochrome c6 [thylakoid lumen] + 2 Reduced ferredoxin [cytosol] | several | - | - | -
ferredoxin---NADP+ reductase | H+ + NADP+ + 2 Reduced ferredoxin <-> NADPH + 2 Oxidized ferredoxin | cytosol | 1.18.1.2 | - | -
photosystem I (plastocyanin) | 2 Plastocyanin(Cu+) [thylakoid lumen] + 2 Oxidized ferredoxin [cytosol] + 2 Photon [cytosol] -> 2 Plastocyanin(Cu2+) [thylakoid lumen] + 2 Reduced ferredoxin [cytosol] | several | - | - | -
Cyclic Electron Flow | 2 H+ [cytosol] + Plastoquinone [thylakoid lumen] + 2 Reduced ferredoxin [cytosol] -> Plastoquinol [thylakoid lumen] + 2 Oxidized ferredoxin [cytosol] | several | - | - | -
cytochrome oxidase bd (plastocianine-8_ 2 protons) (lumen) | Plastoquinol + 0.5 O2 -> Plastoquinone + H2O | thylakoid lumen | - | - | -
photosystem II | 2 H+ [cytosol] + Plastoquinone [thylakoid lumen] + H2O [thylakoid lumen] + 2 Photon [cytosol] -> 2 H+ [thylakoid lumen] + Plastoquinol [thylakoid lumen] + 0.5 O2 [thylakoid lumen] | several | - | - | -
cytochrome b6/f complex | 2 H+ [cytosol] + Plastoquinol [thylakoid lumen] + 2 Plastocyanin(Cu2+) [thylakoid lumen] -> 4 H+ [thylakoid lumen] + Plastoquinone [thylakoid lumen] + 2 Plastocyanin(Cu+) [thylakoid lumen] | several | - | - | -
cytochrome c oxidase, synechocystis (2 protons) | 4 H+ [cytosol] + 2 Plastocyanin(Cu+) [thylakoid lumen] + 0.5 O2 [thylakoid lumen] -> 2 H+ [thylakoid lumen] + 2 Plastocyanin(Cu2+) [thylakoid lumen] + H2O [thylakoid lumen] | several | - | - | -
cytochrome b6/f complex | 2 H+ [cytosol] + 2 Ferricytochrome c6 [thylakoid lumen] + Plastoquinol [thylakoid lumen] -> 4 H+ [thylakoid lumen] + 2 Ferrocytochrome c6 [thylakoid lumen] + Plastoquinone [thylakoid lumen] | several | - | - | -
cytochrome c oxidase, synechocystis (2 protons) | 4 H+ [cytosol] + 2 Ferrocytochrome c6 [thylakoid lumen] + 0.5 O2 [thylakoid lumen] -> 2 H+ [thylakoid lumen] + 2 Ferricytochrome c6 [thylakoid lumen] + H2O [thylakoid lumen] | several | - | - | -